Path2Models BMID000000140233: Peptidoglycan biosynthesis
Organism: Thauera sp. (strain MZ1T)
14 reactions and 20 genes.
The model assigns no subsystems; reactions are grouped by the KEGG pathway of their KEGG reaction, so a group may be only a fragment of its pathway. Arrows are two-way because the pipeline did not curate directions.

1. UDP-N-acetylmuramoyl-L-alanyl-D-glutamyl-meso-2,6-diaminoheptanedioate:D-alanyl-D-alanine ligase(ADP-forming) (MNXR5251_i), EC 6.3.2.10, 6.3.2.15
   H(+) + UDP-N-acetylmuramoyl-L-alanyl-D-glutamyl-6-carboxy-L-lysyl-D-alanyl-D-alanine + ADP + phosphate <-> UDP-N-acetylmuramoyl-L-alanyl-D-gamma-glutamyl-meso-2,6-diaminoheptanedioate(4-) + ATP + D-alanyl-D-alanine  (intracellular)
   Genes: Tmz1t_3431 or MetaCyc_GHEJ_3392_MONOMER
   KEGG R04617

2. D-alanine:D-alanine ligase (ADP-forming) (MNXR614_i), EC 6.3.2.4
   H(+) + D-alanyl-D-alanine + ADP + phosphate <-> 2 D-alanine zwitterion + ATP  (intracellular)
   Genes: Tmz1t_3425 or MetaCyc_GHEJ_3386_MONOMER
   KEGG R01150

3. UDP-N-acetylmuramoyl-L-alanyl-D-glutamyl-L-lysine:alanyl-D-alanine ligase (ADP-forming) (MNXR56012_i), EC 6.3.2.10
   H(+) + ADP + UDP-N-acetyl-alpha-D-muramoyl-L-alanyl-gamma-D-glutamyl-L-lysyl-D-alanyl-D-alanine + phosphate <-> ATP + D-alanyl-D-alanine + UDP-N-acetylmuramoyl-L-alanyl-D-gamma-glutamyl-L-lysine(3-)  (intracellular)
   Genes: Tmz1t_3431
   KEGG R04573

4. UDP-N-acetylmuramoyl-L-alanyl-D-glutamate:(L)-meso-2,6-diaminoheptanedioate gamma-ligase (ADP-forming) (MNXR5186_i), EC 6.3.2.13
   H(+) + UDP-N-acetylmuramoyl-L-alanyl-D-gamma-glutamyl-meso-2,6-diaminoheptanedioate(4-) + ADP + phosphate <-> ATP + meso-2,6-diaminopimelic acid dizwitterion + UDP-N-acetylmuramoyl-L-alanyl-D-glutamate(4-)  (intracellular)
   Genes: Tmz1t_3432 or MetaCyc_GHEJ_3393_MONOMER
   KEGG R02788

5. UDP-N-acetylmuramoyl-L-alanine:D-glutamate ligase(ADP-forming) (MNXR5205_i), EC 6.3.2.9
   H(+) + ADP + phosphate + UDP-N-acetylmuramoyl-L-alanyl-D-glutamate(4-) <-> UDP-N-acetylmuramoyl-L-alaninate(3-) + ATP + D-glutamate  (intracellular)
   Genes: Tmz1t_3429 or MetaCyc_GHEJ_3390_MONOMER
   KEGG R02783

6. UDP-N-acetylmuramate:L-alanine ligase (ADP-forming) (MNXR55986_i), EC 6.3.2.8
   H(+) + UDP-N-acetylmuramoyl-L-alaninate(3-) + ADP + phosphate <-> ATP + L-alanine zwitterion + UDP-N-acetyl-alpha-D-muramate  (intracellular)
   Genes: Tmz1t_3426 or MetaCyc_GHEJ_3387_MONOMER
   KEGG R03193

7. UDP-N-acetylmuramate:NADP+ oxidoreductase (MNXR56251_i), EC 1.1.1.158
   H(+) + NADH(2-) + UDP-N-acetyl-3-O-(1-carboxylatovinyl)-alpha-D-glucosamine <-> UDP-N-acetyl-alpha-D-muramate + NAD(+)  (intracellular)
   Genes: Tmz1t_0637
   KEGG R03191

8. UDP-N-acetylmuramate:NADP+ oxidoreductase (MNXR55988_i), EC 1.1.1.158
   H(+) + UDP-N-acetyl-3-O-(1-carboxylatovinyl)-alpha-D-glucosamine + NADPH <-> NADP(+) + UDP-N-acetyl-alpha-D-muramate  (intracellular)
   Genes: Tmz1t_0637 or MetaCyc_GHEJ_642_MONOMER
   KEGG R03192

9. undecaprenyl-diphosphate phosphohydrolase (MNXR56541_i), EC 3.6.1.27
   H2O + Undecaprenyl diphosphate <-> H(+) + ditrans,octacis-undecaprenyl phosphate + phosphate  (intracellular)
   Genes: Tmz1t_3674 or MetaCyc_GHEJ_3643_MONOMER
   KEGG R05627

10. UDPMurAc(oyl-L-Ala-D-gamma-Glu-L-Lys-D-Ala-D-Ala):undecaprenyl-phosphate phospho-N-acetylmuramoyl-pentapeptide-transferase (MNXR59903_i), EC 2.7.8.13
   undecaprenyldiphosphonato-N-acetylmuramoyl-L-alanyl-D-gamma-glutamyl-L-lysyl-D-alanyl-D-alanine + UMP(2-) <-> UDP-N-acetyl-alpha-D-muramoyl-L-alanyl-gamma-D-glutamyl-L-lysyl-D-alanyl-D-alanine + ditrans,octacis-undecaprenyl phosphate  (intracellular)
   Genes: Tmz1t_3430
   KEGG R05629

11. UDP-N-acetylmuramoyl-L-alanyl-gamma-D-glutamyl-meso-2,6-diaminopimeloyl-D-alanyl-D-alanine:undecaprenyl-phosphate phospho-N-acetylmuramoyl-pentapeptide-transferase (MNXR36199_i), EC 2.7.8.13
   UDP-N-acetylmuramoyl-L-alanyl-D-glutamyl-6-carboxy-L-lysyl-D-alanyl-D-alanine + ditrans,octacis-undecaprenyl phosphate <-> N-acetylmuramoyl-L-alanyl-D-glutamyl-meso-2,6-diaminopimelyl-D-alanyl-D-alanine-diphosphoundecaprenol + UMP(2-)  (intracellular)
   Genes: Tmz1t_3430 or MetaCyc_GHEJ_3391_MONOMER
   KEGG R05630

12. UDP-N-acetyl-D-glucosamine:undecaprenyl-diphospho-N-acetylmuramoyl-L-alanyl-gamma-D-glutamyl-meso-2,6-diaminopimeloyl-D-alanyl-D-alanine 4-beta-N-acetylglucosaminlytransferase (MNXR55985_i), EC 2.4.1.227
   H(+) + N-acetylmuramoyl-L-alanyl-D-glutamyl-meso-2,6-diaminopimelyl-D-alanyl-D-alanine-diphosphoundecaprenyl-N-acetylglucosamine + UDP <-> N-acetylmuramoyl-L-alanyl-D-glutamyl-meso-2,6-diaminopimelyl-D-alanyl-D-alanine-diphosphoundecaprenol + UDP-N-acetyl-alpha-D-glucosamine(2-)  (intracellular)
   Genes: Tmz1t_3427 or MetaCyc_GHEJ_3388_MONOMER
   KEGG R05032, R06174

13. Phosphoenolpyruvate:UDP-N-acetyl-D-glucosamine 1-carboxyvinyl-transferase (MNXR55980_i), EC 2.5.1.7
   UDP-N-acetyl-alpha-D-glucosamine(2-) + phosphoenolpyruvate <-> UDP-N-acetyl-3-O-(1-carboxylatovinyl)-alpha-D-glucosamine + phosphate  (intracellular)
   Genes: Tmz1t_0897 or MetaCyc_GHEJ_904_MONOMER
   KEGG R00660

14. UDP-N-acetyl-D-glucosamine:N-acetyl-alpha-D-muramyl(oyl-L-Ala-gamma-D-Glu-L-Lys-D-Ala-D-Ala)-diphosphoundecaprenol 4-beta-N-acetylglucosaminlytransferase (MNXR55984_i), EC 2.4.1.227
   H(+) + undecaprenyldiphosphonato-N-acetyl-(N-acetylglucosaminyl)muramoyl-L-alanyl-gamma-D-glutamyl-L-lysyl-D-alanyl-D-alanine + UDP <-> undecaprenyldiphosphonato-N-acetylmuramoyl-L-alanyl-D-gamma-glutamyl-L-lysyl-D-alanyl-D-alanine + UDP-N-acetyl-alpha-D-glucosamine(2-)  (intracellular)
   Genes: Tmz1t_3427 or MetaCyc_GHEJ_3388_MONOMER
   KEGG R05662, R06173